Isoquinoline alkaloid biosynthesis in Bartonella vinsonii subsp. berkhoffii (strain Winnie)
Subsystem of Path2Models BMID000000142271, a genome-scale metabolic model of Bartonella vinsonii subsp. berkhoffii (strain Winnie). It holds 2 reactions and 1 gene.
The model assigns no subsystems; reactions are grouped by the KEGG pathway of their KEGG reaction, so a group may be only a fragment of its pathway. Arrows are two-way because the pipeline did not curate directions.

1. L-tyrosine:2-oxoglutarate aminotransferase, EC 2.6.1.1, 2.6.1.5, 2.6.1.57, 2.6.1.9
   2-oxoglutarate + L-tyrosine zwitterion <=> 3-(4-hydroxyphenyl)pyruvate + L-glutamate  (intracellular)
   Genes: BVwin_09960

2. L-Tyrosine:oxygen oxidoreductase (deaminating), EC 1.4.3.2
   H(+) + H2O + dioxygen + L-tyrosine zwitterion <=> H(+) + NH4(+) + 3-(4-hydroxyphenyl)pyruvate + hydrogen peroxide  (intracellular)
   Genes: BVwin_09960